Generated by homology with MetaCyc database (JunGeng/Microbiota-D3): 1-butanol autotrophic biosynthesis (engineered)
Organism: Ruminococcus champanellensis 18P13 = JCM 17042
4 reactions and 5 genes.

1. 2,3-bisphosphoglycerate-independent phosphoglycerate mutase;2,3-bisphosphoglycerate-dependent phosphoglycerate mutase;cofactor-independent phosphoglycerate mutase, EC 5.4.2.12
   2-phospho-D-glycerate <=> 3-phospho-D-glycerate  (system)
   Genes: gpmI or RUM_RS08150
   Rhea 15904; KEGG R01518

2. phosphoglycerate kinase;3-phosphoglycerate kinase, EC 2.7.2.3
   ATP + 3-phospho-D-glycerate <=> ADP + 3-phospho-D-glyceroyl-phosphate  (system)
   Genes: RUM_RS09135
   Rhea 14804; KEGG R01512

3. enolase;phosphoglycerate enolase;phosphopyruvate hydratase, EC 4.2.1.11
   2-phospho-D-glycerate <=> phosphoenolpyruvate + H2O  (system)
   Genes: eno
   Rhea 10167; KEGG R00658

4. pyruvate kinase, EC 2.7.1.40
   ADP + phosphoenolpyruvate + H+ => ATP + pyruvate  (system)
   Genes: pyk
   Rhea 18157; KEGG R00200